A KEGG organism pathway
Organism: Oryza sativa japonica (Japanese rice) (RAPDB) (Eukaryotes > Plants > Monocots > Grass family)
Projected from a reference pathway through KEGG orthologs, so not all of it need apply to this organism.

## Reactions
  1-Phosphatidyl-1D-myo-inositol 4-phosphate => 1-Phosphatidyl-D-myo-inositol 4,5-bisphosphate. ATP + 1-Phosphatidyl-1D-myo-inositol 4-phosphate <=> ADP + 1-Phosphatidyl-D-myo-inositol 4,5-bisphosphate (R03469, EC 2.7.1.68). Catalysed by 1-phosphatidylinositol-4-phosphate 5-kinase: Os02g0822500, Os03g0262000, Os03g0356582, Os03g0701800, Os03g0705300, Os07g0658700, Os11g0146100, Os12g0141100.
  1-Phosphatidyl-1D-myo-inositol 3-phosphate => 1-Phosphatidyl-D-myo-inositol. 1-Phosphatidyl-1D-myo-inositol 3-phosphate + H2O <=> 1-Phosphatidyl-D-myo-inositol + Orthophosphate (R03363, EC 3.1.3.67). Catalysed by phosphatidylinositol-3,4,5-trisphosphate 3-phosphatase and dual-specificity protein phosphatase PTEN: Os12g0407500.
  1-Phosphatidyl-D-myo-inositol => 1-Phosphatidyl-1D-myo-inositol 3-phosphate. ATP + 1-Phosphatidyl-D-myo-inositol <=> ADP + 1-Phosphatidyl-1D-myo-inositol 3-phosphate (R03362, EC 2.7.1.137). Catalysed by phosphatidylinositol 3-kinase: Os05g0180600, Os08g0307400.
  1-Phosphatidyl-1D-myo-inositol 3-phosphate => 1-Phosphatidyl-1D-myo-inositol 3,5-bisphosphate. ATP + 1-Phosphatidyl-1D-myo-inositol 3-phosphate <=> ADP + 1-Phosphatidyl-1D-myo-inositol 3,5-bisphosphate (R05802, EC 2.7.1.150). Catalysed by 1-phosphatidylinositol-3-phosphate 5-kinase: Os03g0399500, Os04g0691900, Os08g0104700, Os08g0428900, Os09g0278300, Os12g0236700.
  1-Phosphatidyl-1D-myo-inositol 3,5-bisphosphate => 1-Phosphatidyl-1D-myo-inositol 5-phosphate. 1-Phosphatidyl-1D-myo-inositol 3,5-bisphosphate + H2O <=> 1-Phosphatidyl-1D-myo-inositol 5-phosphate + Orthophosphate (R10928, EC 3.1.3.95). Catalysed by myotubularin-related protein 1/2: Os08g0556700.
  Phosphatidylinositol-3,4,5-trisphosphate => 1-Phosphatidyl-D-myo-inositol 4,5-bisphosphate. Phosphatidylinositol-3,4,5-trisphosphate + H2O <=> 1-Phosphatidyl-D-myo-inositol 4,5-bisphosphate + Orthophosphate (R04513, EC 3.1.3.67). Catalysed by phosphatidylinositol-3,4,5-trisphosphate 3-phosphatase and dual-specificity protein phosphatase PTEN: Os12g0407500.
  1-Phosphatidyl-1D-myo-inositol 4-phosphate => 1-Phosphatidyl-D-myo-inositol. 1-Phosphatidyl-1D-myo-inositol 4-phosphate + H2O <=> 1-Phosphatidyl-D-myo-inositol + Orthophosphate (R11680, EC 3.1.3.-). Catalysed by phosphatidylinositol 4-phosphatase: Os02g0554300, Os03g0290500, Os11g0309000.
  1-Phosphatidyl-D-myo-inositol => 1-Phosphatidyl-1D-myo-inositol 5-phosphate. ATP + 1-Phosphatidyl-D-myo-inositol <=> ADP + 1-Phosphatidyl-1D-myo-inositol 5-phosphate (R10951, EC 2.7.1.150). Catalysed by 1-phosphatidylinositol-3-phosphate 5-kinase: Os03g0399500, Os04g0691900, Os08g0104700, Os08g0428900, Os09g0278300, Os12g0236700.

## Other genes on the map
  Os03g0289300: Similar to Phospholipase

This pathway is Phosphatidylinositol signaling system - Oryza sativa japonica (Japanese rice) (RAPDB).
KEGG pathway dosa04070
Class: Environmental Information Processing > Signal transduction
